One subsystem of eciCG875 (xueliang20/MPECMM), a genome-scale metabolic model of Corynebacterium glutamicum ATCC 13032: 8 reactions.
The model file names no subsystems; reactions are grouped by the subsystem or pathway that their identifiers have in BiGG, VMH, KEGG or MetaCyc, so a group may be only a fragment of its pathway.

- H2O + 3'-Phosphoadenylyl sulfate -> Phosphate + Adenosine 5'-phosphosulfate in the cytosol. 3'-Phospho-5'-adenylyl sulfate 3'-phosphohydrolase (EC 3.1.3.7), no gene assigned. Closed in the default model.
- ATP + DIDP; 2'-deoxyinosine-5'-diphosphate(3-) -> ADP + dITP in the cytosol. Nucleoside-diphosphate kinase (ATP dIDP) (EC 2.7.4.6), no gene assigned. Closed in the default model.
- ATP + H+ + Sulfate -> Diphosphate + Adenosine 5'-phosphosulfate in the cytosol. Sulfate adenylyltransferase (EC 2.7.7.4), no gene assigned. Closed in the default model.
- ATP [cytosol] + DIDP; 2'-deoxyinosine-5'-diphosphate(3-) [cytosol] + 2.86201e-05 prot_Q8NN43 -> ADP [cytosol] + dITP [cytosol]. Nucleoside-diphosphate kinase (ATP dIDP) (EC 2.7.4.6), no gene assigned.
- H2O [cytosol] + 3'-Phosphoadenylyl sulfate [cytosol] + 2.02208e-05 prot_Q8NS37 -> Phosphate [cytosol] + Adenosine 5'-phosphosulfate [cytosol]. 3'-Phospho-5'-adenylyl sulfate 3'-phosphohydrolase (EC 3.1.3.7), no gene assigned.
- ATP [cytosol] + H+ [cytosol] + Sulfate [cytosol] + 8.02402e-06 prot_Q8NLX2 -> Diphosphate [cytosol] + Adenosine 5'-phosphosulfate [cytosol]. Sulfate adenylyltransferase (EC 2.7.7.4), no gene assigned.
- H2O [cytosol] + 3'-Phosphoadenylyl sulfate [cytosol] + 2.41606e-06 prot_Q8NP42 -> Phosphate [cytosol] + Adenosine 5'-phosphosulfate [cytosol]. 3'-Phospho-5'-adenylyl sulfate 3'-phosphohydrolase (EC 3.1.3.7), no gene assigned.
- ATP [cytosol] + H+ [cytosol] + Sulfate [cytosol] + 1.04231e-05 prot_Q8NLX1 -> Diphosphate [cytosol] + Adenosine 5'-phosphosulfate [cytosol]. Sulfate adenylyltransferase (EC 2.7.7.4), no gene assigned.

Subsystem: Nucleotides